1491.662 (emmamglass/PATHGENN): Glutathione metabolism
Organism: Clostridium botulinum
6 reactions and 9 genes.
The model file names no subsystems; reactions are grouped by the subsystem or pathway that their identifiers have in BiGG, VMH, KEGG or MetaCyc, so a group may be only a fragment of its pathway.
Gene identifiers with a prefix, such as ndo:DDD_0269, appear to be sequence matches in KEGG and can belong to other species.

- R-S-Cysteinylglycine + H2O <=> R-S-Alanine + Glycine in the cytosol. Cytosol Aminopeptidase (EC 3.4.11.1, 3.4.11.2, 3.4.11.23), encoded by ndo:DDD_0269 or nit:NAL212_2064 or cby:CLM_3264 or cbo:CBO2232 or nco:AAW31_09975 or cbb:CLD_3151.
- Cys-Gly + H2O <=> Glycine + L-Cysteine in the cytosol. L-cysteinylglycine dipeptidase (EC 3.4.11.1, 3.4.11.2, 3.4.11.23), encoded by ndo:DDD_0269 or nit:NAL212_2064 or cby:CLM_3264 or cbo:CBO2232 or nco:AAW31_09975 or cbb:CLD_3151.
- ATP + L-Glutamate + L-Cysteine => gamma-Glutamylcysteine + ADP + Phosphate + H+ in the cytosol. Gamma-Glutamylcysteine Synthetase (EC 6.3.2.2), encoded by gha:NCTC10459_01458.
- S-Adenosylmethioninamine + Cadaverine <=> Aminopropylcadaverine + H+ + 5-Methylthioadenosine in the cytosol. S-adenosylmethioninamine:cadaverine 3-aminopropyltransferase (EC 2.5.1.16), encoded by cld:CLSPO_c31840.
- Spermidine + ATP + GSH => Glutathionylspermidine + ADP + Phosphate + H+ in the cytosol. gamma-L-Glutamyl-L-cysteinyl-glycine:spermidine ligase (ADP-forming) (EC 6.3.1.8, 6.3.1.9), encoded by zal:AZF00_15680.
- H2O + Glutathionylspermidine <=> GSH + Spermidine in the cytosol. gamma-L-Glutamyl-L-cysteinyl-glycine:spermidine amidase (EC 3.5.1.-, 3.5.1.78), encoded by zal:AZF00_15680.